Sesquiterpenoid and triterpenoid biosynthesis - Granulicella sp. 5B5
KEGG pathway grb00909
Organism: Granulicella sp. 5B5 (Prokaryotes > Bacteria > Acidobacteriota > Granulicella)
Projected from a reference pathway through KEGG orthologs, so not all of it need apply to this organism.
Only part of this genome's gene assignments is listed here.
Class: Metabolism > Metabolism of terpenoids and polyketides

[Reactions]
* Squalene <=> Diploptene (R07322, EC 5.4.99.17). Catalysed by squalene-hopene/tetraprenyl-beta-curcumene cyclase: shc (GOB94_00715).
* Squalene => Diplopterol. Squalene + H2O <=> Diplopterol (R07323, EC 4.2.1.129). Catalysed by squalene-hopene/tetraprenyl-beta-curcumene cyclase: shc.
